B_thetaiotaomicron (behzadk/ParaGEM): Alternate Carbon Metabolism
Organism: an organism or community that the file does not name
88 reactions and 97 genes.
The model file names no subsystems; reactions are grouped by the subsystem or pathway that their identifiers have in BiGG, VMH, KEGG or MetaCyc, so a group may be only a fragment of its pathway.

1. S-Propane-1,2-diol facilitated transport (12PPDt)
   (S)-Propane-1,2-diol [extracellular space] <-> (S)-Propane-1,2-diol [cytosol]

2. Lacaldehyde reductase (S-propane-1,2-diol forming) (LCARS), EC 1.1.1.77
   H+ + L-Lactaldehyde + NADH <-> (S)-Propane-1,2-diol + NAD+  (cytosol)
   Genes: AAO75642_1 or AAO78872_1

3. 5-dehydro-D-gluconate reductase (5DGLCNR), EC 1.1.1.69
   5-Dehydro-D-gluconate + H+ + NADPH <-> D-Gluconate + NADP+  (cytosol)
   Genes: AAO78338_1

4. Arabinose-5-phosphate isomerase (A5PISO), EC 5.3.1.13
   D-Ribulose 5-phosphate <-> D-Arabinose 5-phosphate  (cytosol)
   Genes: AAO78412_1

5. Alpha-amylase (AAMYL)
   1,4-alpha-D-glucan -> Maltohexaose  (cytosol)
   Genes: AAO79795_1

6. Amylomaltase (maltohexaose) (AMALT4), EC 2.4.1.25
   Maltose + Maltohexaose -> D-Glucose + Maltoheptaose  (cytosol)
   Genes: AAO77253_1

7. Xylose isomerase (XYLI2), EC 5.3.1.5
   D-Glucose <-> D-Fructose  (cytosol)
   Genes: AAO75900_1

8. Hexokinase (D-fructose:ATP) (HEX7), EC 2.7.1.4
   ATP + D-Fructose -> ADP + D-Fructose 6-phosphate + H+  (cytosol)
   Genes: AAO76864_1 or AAO77537_1 or AAO78411_1 or AAO78682_1

9. D-fructose 6-phosphate phosphatase (F6PP)
   D-Fructose 6-phosphate + H2O -> D-Fructose + Phosphate  (cytosol)
   Genes: AAO78458_1

10. Mannose-6-phosphate isomerase (MAN6PI), EC 5.3.1.8
   D-Mannose 6-phosphate <-> D-Fructose 6-phosphate  (cytosol)
   Genes: AAO75480_1 or AAO75583_1 or AAO75665_1 or AAO77255_1

11. Maltodextrin glucosidase (maltoheptaose) (MLTG5), EC 3.2.1.20
   H2O + Maltoheptaose -> D-Glucose + Maltohexaose  (cytosol)
   Genes: AAO78192_1 or AAO78803_1 or AAO78809_1

12. Maltodextrin glucosidase (maltohexaose) (MLTG4), EC 3.2.1.20
   H2O + Maltohexaose -> D-Glucose + Maltopentaose  (cytosol)
   Genes: AAO78192_1 or AAO78803_1 or AAO78809_1

13. Amylomaltase (maltopentaose) (AMALT3), EC 2.4.1.25
   Maltose + Maltopentaose -> D-Glucose + Maltohexaose  (cytosol)
   Genes: AAO77253_1

14. Maltodextrin glucosidase (maltopentaose) (MLTG3), EC 3.2.1.74
   H2O + Maltopentaose -> D-Glucose + Maltotetraose  (cytosol)
   Genes: AAO78192_1 or AAO78803_1 or AAO78809_1

15. Amylomaltase (maltotetraose) (AMALT2), EC 2.4.1.25
   Maltose + Maltotetraose -> D-Glucose + Maltopentaose  (cytosol)
   Genes: AAO77253_1

16. Maltodextrin glucosidase (maltotetraose) (MLTG2)
   H2O + Maltotetraose -> D-Glucose + Maltotriose  (cytosol)
   Genes: AAO78192_1 or AAO78803_1 or AAO78809_1

17. Amylomaltase (maltotriose) (AMALT1), EC 2.4.1.25
   Maltose + Maltotriose -> D-Glucose + Maltotetraose  (cytosol)
   Genes: AAO77253_1

18. Maltodextrin glucosidase (maltotriose) (MLTG1), EC 3.2.1.20
   H2O + Maltotriose -> D-Glucose + Maltose  (cytosol)
   Genes: AAO78192_1 or AAO78803_1 or AAO78809_1

19. N-acetylmuramate 6-phosphate hydrolase (ACM6PH), EC 4.2.1.126
   N-acetylmuramate 6-phosphate + H2O -> N-Acetyl-D-glucosamine 6-phosphate + D-Lactate  (cytosol)
   Genes: AAO75240_1

20. N-acetylglucosamine-6-phosphate deacetylase (AGDC), EC 3.5.1.25
   N-Acetyl-D-glucosamine 6-phosphate + H2O -> Acetate + D-Glucosamine 6-phosphate  (cytosol)
   Genes: AAO75782_1 or AAO75783_1 or AAO78693_1

21. Glucosamine-6-phosphate deaminase (G6PDA), EC 3.5.99.6
   D-Glucosamine 6-phosphate + H2O -> D-Fructose 6-phosphate + Ammonium  (cytosol)
   Genes: AAO75365_1 or AAO78692_1 or AAO79232_1

22. N-acetylmannosamine 6-phosphate epimerase (AMANAPEr), EC 5.1.3.9
   N-Acetyl-D-mannosamine 6-phosphate <-> N-Acetyl-D-glucosamine 6-phosphate  (cytosol)

23. Alcohol dehydrogenase (methanol) (ALCD1), EC 1.1.1.244
   Methanol + NAD+ <-> Formaldehyde + H+ + NADH  (cytosol)
   Genes: AAO77078_1

24. Allantoate amidohydrolase (ALLTAMH), EC 3.5.3.9
   Allantoate + 2 H+ + 2 H2O -> CO2 + 2 Ammonium + (-)-Ureidoglycolate  (cytosol)

25. Altronate hydrolase (ALTRH), EC 4.2.1.7
   D-Altronate -> 2-Dehydro-3-deoxy-D-gluconate + H2O  (cytosol)
   Genes: AAO75593_1

26. 2-dehydro-3-deoxygluconokinase (DDGLK), EC 2.7.1.45
   2-Dehydro-3-deoxy-D-gluconate + ATP -> 2-Dehydro-3-deoxy-D-gluconate 6-phosphate + ADP + H+  (cytosol)
   Genes: AAO75595_1 or AAO77905_1

27. N-acetyl-D-mannosamine kinase (AMANK), EC 2.7.1.60
   N-Acetyl-D-mannosamine + ATP -> N-Acetyl-D-mannosamine 6-phosphate + ADP + H+  (cytosol)

28. L-fucose isomerase (ARABDI), EC 5.3.1.3
   D Arabinose <-> D-Ribulose  (cytosol)
   Genes: AAO76380_1 or AAO78227_1

29. L-arabinose isomerase (ARAI), EC 5.3.1.4
   L-Arabinose <-> L-Ribulose  (cytosol)
   Genes: AAO75458_1

30. L-ribulokinase (L-ribulose) (RBK_L1), EC 2.7.1.16
   ATP + L-Ribulose -> ADP + H+ + L-Ribulose 5-phosphate  (cytosol)
   Genes: AAO75457_1

31. L-ribulose-phosphate 4-epimerase (RBP4E), EC 5.1.3.4
   L-Ribulose 5-phosphate <-> D-Xylulose 5-phosphate  (cytosol)
   Genes: AAO75460_1

32. 3,5-cyclic-nucleotide phosphodiesterase (CDGUNPD)
   H2O + Cyclic diguanosine monophosphate -> H+ + 5-Phosphoguanylyl(3->5)guanosine  (cytosol)
   Genes: AAO76165_1 or AAO76576_1 or AAO76705_1 or AAO77540_1

33. Deoxyribokinase (DRBK), EC 2.7.1.15
   ATP + Deoxyribose -> 2-Deoxy-D-ribose 5-phosphate + ADP + H+  (cytosol)
   Genes: AAO77910_1 or AAO78682_1

34. Deoxyribose-phosphate aldolase (DRPA), EC 4.1.2.4
   2-Deoxy-D-ribose 5-phosphate -> Acetaldehyde + Glyceraldehyde 3-phosphate  (cytosol)
   Genes: AAO78369_1 or AAO79530_1

35. Tagatose-bisphosphate aldolase (TGBPA), EC 4.1.2.40
   D-Tagatose 1,6-biphosphate <-> Dihydroxyacetone phosphate + Glyceraldehyde 3-phosphate  (cytosol)

36. Alkaline phosphatase (ALKP), EC 3.1.3.2
   Dihydroxyacetone phosphate + H2O -> Dihydroxyacetone + Phosphate  (cytosol)
   Genes: AAO78813_1

37. L-fuculose 1-phosphate aldolase (FCLPA), EC 4.1.2.17
   L-Fuculose 1-phosphate <-> Dihydroxyacetone phosphate + L-Lactaldehyde  (cytosol)
   Genes: AAO76381_1

38. Glycerol-3-phosphate dehydrogenase (NADP) (G3PD2), EC 1.1.1.94
   Glycerol 3-phosphate + NADP+ <-> Dihydroxyacetone phosphate + H+ + NADPH  (cytosol)
   Genes: AAO77230_1

39. Rhamnulose-1-phosphate aldolase (RMPA), EC 4.1.2.19
   L-Rhamnulose 1-phosphate <-> Dihydroxyacetone phosphate + L-Lactaldehyde  (cytosol)
   Genes: AAO78871_1

40. D(-)-tartrate dehydratase (DTARTD), EC 4.2.1.81
   D-tartrate -> H2O + Oxaloacetate  (cytosol)
   Genes: AAO77363_1

41. L-fucose isomerase (FCI), EC 5.3.1.3
   L-Fucose <-> L-fuculose  (cytosol)
   Genes: AAO76380_1

42. L-fuculokinase (FCLK), EC 2.7.1.51
   ATP + L-fuculose -> ADP + L-Fuculose 1-phosphate + H+  (cytosol)

43. Beta-fructofuranosidase (FFSD), EC 3.2.1.26
   H2O + Sucrose 6-phosphate -> D-Fructose + D-Glucose 6-phosphate  (cytosol)
   Genes: AAO76867_1

44. Phosphoglucomutase (PGMT), EC 5.4.2.5
   D-Glucose 1-phosphate <-> D-Glucose 6-phosphate  (cytosol)
   Genes: AAO75804_1 or AAO77234_1 or AAO78525_1

45. Alpha,alpha-trehalose-phosphate synthase (UDP-forming) (TRE6PS), EC 2.4.1.15
   D-Glucose 6-phosphate + UDPglucose -> H+ + Alpha,alpha'-Trehalose 6-phosphate + UDP  (cytosol)

46. Trehalose-6-phosphate hydrolase (TRE6PH), EC 3.2.1.93
   H2O + Alpha,alpha'-Trehalose 6-phosphate -> D-Glucose 6-phosphate + D-Glucose  (cytosol)
   Genes: AAO78803_1

47. Glycerol-3-phosphatase (G3PT), EC 3.1.3.21
   Glycerol 3-phosphate + H2O -> Glycerol + Phosphate  (cytosol)
   Genes: AAO78458_1

48. Aldose-1-epimerase (GALM2pp), EC 5.1.3.3
   Beta D-Galactose -> D-Galactose  (periplasm)
   Genes: AAO77955_1

49. A-galactosidase (melibiose) (GALS3), EC 3.2.1.22
   H2O + Melibiose -> D-Galactose + D-Glucose  (cytosol)
   Genes: AAO77957_1 or AAO78192_1

50. Galactokinase (GALKr), EC 2.7.1.6
   ATP + D-Galactose <-> ADP + Alpha-D-Galactose 1-phosphate + H+  (cytosol)
   Genes: AAO75477_1

51. Galactitol-1-phosphate dehydrogenase (GLTPD), EC 1.1.1.251, 1.1.1.
   Galactitol 1-phosphate + NAD+ <-> H+ + NADH + D-Tagatose 6-phosphate  (cytosol)
   Genes: AAO78722_1

52. Phosphofructokinase (PFK_2), EC 2.7.1.56
   ATP + D-Tagatose 6-phosphate -> ADP + H+ + D-Tagatose 1,6-biphosphate  (cytosol)
   Genes: AAO76209_1 or AAO77169_1 or AAO78462_1

53. Glucuronate isomerase (D-glucuronate) (GUI1), EC 5.3.1.12
   D-Glucuronate <-> D-Fructuronate  (cytosol)
   Genes: AAO75930_1

54. Mannonate oxidoreductase (MANAO), EC 1.1.1.57
   D-Mannonate + NAD+ <-> D-Fructuronate + H+ + NADH  (cytosol)

55. Glucuronate isomerase (D-galacturonate) (GUI2), EC 5.3.1.12
   D-Galacturonate <-> D-Tagaturonate  (cytosol)
   Genes: AAO75930_1

56. Tagaturonate reductase (TAGURr), EC 1.1.1.58
   D-Altronate + NAD+ <-> H+ + NADH + D-Tagaturonate  (cytosol)
   Genes: AAO75932_1

57. Hydroxypyruvate reductase (NADH) (HPYRRx), EC 1.1.1.81
   H+ + Hydroxypyruvate + NADH -> (R)-Glycerate + NAD+  (cytosol)
   Genes: AAO76259_1 or AAO76314_1 or AAO76682_1

58. Ketoinositol reductase (INOSR)
   Myo-Inositol + NADP+ <-> H+ + NADPH + 2-Inosose  (cytosol)
   Genes: AAO78578_1 or AAO78688_1

59. B-galactosidase (LACZ), EC 3.2.1.23
   H2O + Lactose -> D-Galactose + D-Glucose  (cytosol)
   Genes: AAO75568_1 or AAO76100_1 or AAO78446_1 or AAO78619_1 or AAO78673_1 or AAO79257_1

60. B-galactosidase (LACZpp), EC 3.2.1.23
   H2O + Lactose -> D-Galactose + D-Glucose  (periplasm)
   Genes: AAO78673_1

61. Lyxose isomerase (LYXI), EC 5.3.1.-
   L-Lyxose -> L-Xylulose  (cytosol)
   Genes: AAO78869_1

62. L-xylulokinase (XYLK2), EC 2.7.1.53
   ATP + L-Xylulose -> ADP + H+ + L-Xylulose 5-phosphate  (cytosol)

63. L-xylulose 5-phosphate 3-epimerase (X5PL3E), EC 5.1.3.22
   L-Xylulose 5-phosphate -> L-Ribulose 5-phosphate  (cytosol)
   Genes: AAO75460_1

64. D-mannonate hydrolyase (MNNH), EC 4.2.1.8
   D-Mannonate -> 2-Dehydro-3-deoxy-D-gluconate + H2O  (cytosol)
   Genes: AAO76539_1

65. 2-Oxobutanoate formate lyase (OBTFL), EC 2.3.1.54
   2-Oxobutanoate + CoA -> Formate + Propanoyl-CoA  (cytosol)
   Genes: AAO79843_1 or (AAO79842_1 and AAO79843_1)

66. Pyruvate synthase (POR3b)
   2-Oxobutanoate + CoA + Ferredoxin (oxidized form 4:2) <-> CO2 + H+ + Propanoyl-CoA + Ferredoxin (reduced form 4:2)  (cytosol)
   Genes: AAO75436_1 and AAO75437_1 and AAO75438_1 and AAO75440_1

67. 4-methyl-2-oxopentaoate dehydrogenase (ferredoxin) (VOR1b)
   4-Methyl-2-oxopentanoate + CoA + Ferredoxin (oxidized form 4:2) <-> CO2 + H+ + Isovaleryl-CoA + Ferredoxin (reduced form 4:2)  (cytosol)
   Genes: AAO75436_1 and AAO75437_1 and AAO75438_1 and AAO75440_1

68. 3-methyl-2-oxobutanoate dehydrogenase (ferredoxin) (VOR2b)
   3-Methyl-2-oxobutanoate + CoA + Ferredoxin (oxidized form 4:2) <-> CO2 + H+ + Isobutyryl-CoA + Ferredoxin (reduced form 4:2)  (cytosol)
   Genes: AAO75436_1 and AAO75437_1 and AAO75438_1 and AAO75440_1

69. 3-methyl-2-oxopentanoate dehydrogenase (ferredoxin) (VOR3b)
   (S)-3-Methyl-2-oxopentanoate + CoA + Ferredoxin (oxidized form 4:2) <-> CO2 + H+ + 2-Methylbutanoyl-CoA + Ferredoxin (reduced form 4:2)  (cytosol)
   Genes: AAO75436_1 and AAO75437_1 and AAO75438_1 and AAO75440_1

70. Propanoyl-CoA: succinate CoA-transferase (PPCSCT), EC 2.8.3.1
   Propanoyl-CoA + Succinate -> Propionate (n-C3:0) + Succinyl-CoA  (cytosol)
   Genes: AAO78299_1

71. Propionate kinase (PPAKr), EC 2.7.2.15
   ADP + Propanoyl phosphate <-> ATP + Propionate (n-C3:0)  (cytosol)
   Genes: AAO78798_1

72. Methylmalonyl-CoA mutase (MMM)
   Succinyl-CoA -> (S)-Methylmalonyl-CoA  (cytosol)
   Genes: AAO77197_1

73. Methylmalonyl-CoA epimerase (MME), EC 5.1.99.1
   (R)-Methylmalonyl-CoA <-> (S)-Methylmalonyl-CoA  (cytosol)
   Genes: AAO76792_1

74. Methylmalonyl-CoA mutase (MMM2), EC 5.4.99.2
   Succinyl-CoA -> (R)-Methylmalonyl-CoA  (cytosol)
   Genes: AAO77197_1 or (AAO77197_1 and AAO77198_1)

75. Phosphate acetyltransferase (PTA2), EC 2.3.1.8
   Phosphate + Propanoyl-CoA -> CoA + Propanoyl phosphate  (cytosol)
   Genes: AAO78797_1

76. Phenylacetate-CoA ligase (PACCOAL), EC 6.2.1.30
   ATP + CoA + Phenylacetic acid -> AMP + Phenylacetyl-CoA + Diphosphate  (cytosol)
   Genes: AAO75678_1

77. Phosphoglycolate phosphatase (PGLYCP), EC 3.1.3.18
   2-Phosphoglycolate + H2O -> Glycolate + Phosphate  (cytosol)
   Genes: AAO79289_1 or AAO79420_1

78. Phosphomannomutase (PMANM), EC 5.4.2.8
   D-Mannose 1-phosphate <-> D-Mannose 6-phosphate  (cytosol)
   Genes: AAO75583_1 or AAO76655_1 or AAO79055_1

79. Mannose 6-phosphate phosphatase (MN6PP)
   H2O + D-Mannose 6-phosphate -> D-Mannose + Phosphate  (cytosol)
   Genes: AAO78458_1

80. Hexokinase (D-mannose:ATP) (HEX4), EC 2.7.1.7
   ATP + D-Mannose -> ADP + H+ + D-Mannose 6-phosphate  (cytosol)
   Genes: AAO77537_1

81. L-rhamnose isomerase (RMI), EC 5.3.1.14
   L-Rhamnose <-> L-Rhamnulose  (cytosol)
   Genes: AAO78869_1

82. Rhamnulokinase (RMK), EC 2.7.1.5
   ATP + L-Rhamnulose -> ADP + H+ + L-Rhamnulose 1-phosphate  (cytosol)
   Genes: AAO78868_1

83. Sucrose hydrolyzing enzyme (SUCR), EC 3.2.1.48
   H2O + Sucrose -> D-Fructose + D-Glucose  (cytosol)
   Genes: AAO76867_1 or AAO78803_1

84. UDPglucose 4-epimerase (UDPG4E), EC 5.1.3.2
   UDPglucose <-> UDPgalactose  (cytosol)
   Genes: AAO75488_1 or AAO75730_1 or AAO76477_1

85. Xylose isomerase (XYLI1), EC 5.3.1.5
   D-Xylose <-> D-Xylulose  (cytosol)
   Genes: AAO75900_1

86. Xylulokinase (XYLK), EC 2.7.1.17
   ATP + D-Xylulose -> ADP + H+ + D-Xylulose 5-phosphate  (cytosol)
   Genes: AAO75899_1 or AAO79528_1

87. Ribose 5-phosphate phosphatase (R5PP)
   H2O + Alpha-D-Ribose 5-phosphate -> Phosphate + D-Ribose  (cytosol)
   Genes: AAO78458_1

88. Ribokinase (RBK), EC 2.7.1.15
   ATP + D-Ribose -> ADP + H+ + Alpha-D-Ribose 5-phosphate  (cytosol)
   Genes: AAO77909_1 or AAO77910_1 or AAO78682_1

Genes: AAO78338_1, AAO78412_1, AAO79795_1, AAO75240_1, AAO75782_1, AAO75783_1, AAO78693_1, AAO77078_1, AAO78813_1, AAO75593_1, AAO77253_1, AAO76380_1, AAO78227_1, AAO75458_1, AAO76165_1, AAO76576_1, AAO76705_1, AAO77540_1, AAO75595_1, AAO77905_1, AAO77910_1, AAO78682_1, AAO78369_1, AAO79530_1, AAO77363_1, AAO78458_1, AAO76381_1, AAO76867_1, AAO77230_1, AAO75365_1, AAO78692_1, AAO79232_1, AAO75477_1, AAO77955_1, AAO77957_1, AAO78192_1, AAO78722_1, AAO75930_1, AAO77537_1, AAO76864_1, AAO78411_1, AAO76259_1, AAO76314_1, AAO76682_1, AAO78578_1, AAO78688_1, AAO75568_1, AAO76100_1, AAO78446_1, AAO78619_1, AAO78673_1, AAO79257_1, AAO75642_1, AAO78872_1, AAO78869_1, AAO75480_1, AAO75583_1, AAO75665_1, AAO77255_1, AAO78803_1, AAO78809_1, AAO76792_1, AAO77197_1, AAO77198_1, AAO76539_1, AAO79843_1, AAO79842_1, AAO75678_1, AAO76209_1, AAO77169_1, AAO78462_1, AAO79289_1, AAO79420_1, AAO75804_1, AAO77234_1, AAO78525_1, AAO76655_1, AAO79055_1, AAO75436_1, AAO75437_1, AAO75438_1, AAO75440_1, AAO78798_1, AAO78299_1, AAO78797_1, AAO77909_1, AAO75457_1, AAO75460_1, AAO78868_1, AAO78871_1, AAO75932_1, AAO75488_1, AAO75730_1, AAO76477_1, AAO75900_1, AAO75899_1, AAO79528_1